Nucleotide metabolism - Campylobacter jejuni subsp. jejuni S3
KEGG pathway cjs01232
Organism: Campylobacter jejuni subsp. jejuni S3 (Prokaryotes > Bacteria > Campylobacterota > Campylobacter)
Derived from the reference map by orthology, which does not show that the pathway is active here.
Class: Pathway map

[Deoxyribonucleotide biosynthesis, ADP/GDP/CDP/UDP => dATP/dGTP/dCTP/dUTP (module M00053, complete in this genome)]
1. ADP => dADP. dADP + Thioredoxin disulfide + H2O <=> Thioredoxin + ADP (R02017, EC 1.17.4.1). Catalysed by ribonucleoside-diphosphate reductase alpha chain: nrdA (CJS3_0024); ribonucleoside-diphosphate reductase beta chain: nrdB (CJS3_0220).
2. dADP <=> dATP. ATP + dADP <=> ADP + dATP (R01137, EC 2.7.4.6). Catalysed by nucleoside-diphosphate kinase: ndk (CJS3_0318).
3. New starting compound: GDP => dGDP. dGDP + Thioredoxin disulfide + H2O <=> GDP + Thioredoxin (R02019, EC 1.17.4.1). Catalysed by ribonucleoside-diphosphate reductase alpha chain: nrdA; ribonucleoside-diphosphate reductase beta chain: nrdB.
4. dGDP <=> dGTP. ATP + dGDP <=> ADP + dGTP (R01857, EC 2.7.4.6). Catalysed by nucleoside-diphosphate kinase: ndk.
5. New starting compound: CDP => dCDP. dCDP + Thioredoxin disulfide + H2O <=> Thioredoxin + CDP (R02024, EC 1.17.4.1). Catalysed by ribonucleoside-diphosphate reductase alpha chain: nrdA; ribonucleoside-diphosphate reductase beta chain: nrdB.
6. dCDP <=> dCTP. ATP + dCDP <=> ADP + dCTP (R02326, EC 2.7.4.6). Catalysed by nucleoside-diphosphate kinase: ndk.
7. New starting compound: UDP <=> dUDP. dUDP + Thioredoxin disulfide + H2O <=> Thioredoxin + UDP (R02018, EC 1.17.4.1). Catalysed by ribonucleoside-diphosphate reductase alpha chain: nrdA; ribonucleoside-diphosphate reductase beta chain: nrdB.
8. dUDP <=> dUTP. ATP + dUDP <=> ADP + dUTP (R02331, EC 2.7.4.6). Catalysed by nucleoside-diphosphate kinase: ndk.

[Guanine ribonucleotide biosynthesis, IMP => GDP,GTP (module M00050, complete in this genome)]
1. IMP => Xanthosine 5'-phosphate. IMP + NAD+ + H2O <=> Xanthosine 5'-phosphate + NADH + H+ (R01130, EC 1.1.1.205). Catalysed by IMP dehydrogenase: guaB (CJS3_1106).
2. Xanthosine 5'-phosphate => GMP. ATP + Xanthosine 5'-phosphate + Ammonia <=> AMP + Diphosphate + GMP (R01230, EC 6.3.5.2). Catalysed by GMP synthase (glutamine-hydrolysing): guaA (CJS3_1294). Alternatively: ATP + Xanthosine 5'-phosphate + L-Glutamine + H2O <=> AMP + Diphosphate + GMP + L-Glutamate (R01231, EC 6.3.5.2). Catalysed by GMP synthase (glutamine-hydrolysing): guaA.
3. GMP <=> GDP. ATP + GMP <=> ADP + GDP (R00332, EC 2.7.4.8). Catalysed by guanylate kinase: CJS3_1219.
4. GDP <=> GTP. ATP + GDP <=> ADP + GTP (R00330, EC 2.7.4.6). Catalysed by nucleoside-diphosphate kinase: ndk.

[Pyrimidine ribonucleotide biosynthesis, UMP => UDP/UTP,CDP/CTP (module M00052, complete in this genome)]
1. UMP <=> UDP. ATP + UMP <=> ADP + UDP (R00158, EC 2.7.4.22). Catalysed by uridylate kinase: pyrH (CJS3_1319).
2. UDP <=> UTP. ATP + UDP <=> ADP + UTP (R00156, EC 2.7.4.6). Catalysed by nucleoside-diphosphate kinase: ndk.
3. UTP => CTP. ATP + UTP + Ammonia <=> ADP + Orthophosphate + CTP (R00571, EC 6.3.4.2). Catalysed by CTP synthase: pyrG (CJS3_0027). Alternatively: ATP + UTP + L-Glutamine + H2O <=> ADP + Orthophosphate + CTP + L-Glutamate (R00573, EC 6.3.4.2). Catalysed by CTP synthase: pyrG.
4. CTP <=> CDP. ATP + CDP <=> ADP + CTP (R00570, EC 2.7.4.6). Catalysed by nucleoside-diphosphate kinase: ndk.

[Adenine ribonucleotide biosynthesis, IMP => ADP,ATP (module M00049, complete in this genome)]
1. IMP => N6-(1,2-Dicarboxyethyl)-AMP. GTP + IMP + L-Aspartate <=> GDP + Orthophosphate + N6-(1,2-Dicarboxyethyl)-AMP (R01135, EC 6.3.4.4). Catalysed by adenylosuccinate synthase: purA (CJS3_1578).
2. N6-(1,2-Dicarboxyethyl)-AMP => AMP. N6-(1,2-Dicarboxyethyl)-AMP <=> Fumarate + AMP (R01083, EC 4.3.2.2). Catalysed by adenylosuccinate lyase: purB-1 (CJS3_0023).
3. AMP <=> ADP. ATP + AMP <=> 2 ADP (R00127, EC 2.7.4.3). Catalysed by adenylate kinase: adk (CJS3_0629).
4. ADP <=> ATP. ATP + NDP <=> ADP + Nucleoside triphosphate (R00331, EC 2.7.4.6). Catalysed by nucleoside-diphosphate kinase: ndk.

[Pyrimidine deoxyribonucleotide biosynthesis, UDP => dTTP (module M00938, partly present)]
1. UDP <=> dUDP. Reaction R02018 (nrdA, nrdB), as in step 7 of module M00053.
2. dUDP <=> dUTP. Reaction R02331 (ndk), as in step 8 of module M00053.
3. dUTP => dUMP. Reaction R02100. No gene is listed for this step.
4. dUMP => dTMP. 5,10-Methylenetetrahydrofolate + dUMP + NADPH + H+ <=> Tetrahydrofolate + dTMP + NADP+ (R06613, EC 2.1.1.148). Catalysed by thymidylate synthase (FAD): thyX (CJS3_0026).
5. dTMP => dTDP. ATP + dTMP <=> ADP + dTDP (R02094, EC 2.7.4.9). Catalysed by dTMP kinase: tmk (CJS3_0814).
6. dTDP <=> dTTP. ATP + dTDP <=> ADP + dTTP (R02093, EC 2.7.4.6). Catalysed by nucleoside-diphosphate kinase: ndk.

[Adenine ribonucleotide degradation, AMP => Urate (module M00958, partly present)]
1. AMP => IMP. Reaction R00181. No gene is listed for this step.
2. IMP => Inosine. IMP + H2O <=> Inosine + Orthophosphate (R01126, EC 3.1.3.5). Catalysed by 5'/3'-nucleotidase: surE (CJS3_0280).
3. From the substrate of step 1: AMP => Adenosine. AMP + H2O <=> Adenosine + Orthophosphate (R00183, EC 3.1.3.5). Catalysed by 5'/3'-nucleotidase: surE.
4. Adenosine => Inosine. Adenosine + H2O <=> Inosine + Ammonia (R01560, EC 3.5.4.4). Catalysed by purine-nucleoside/S-methyl-5'-thioadenosine phosphorylase / adenosine deaminase: CJS3_1260.
5. Inosine <=> Hypoxanthine. Inosine + Orthophosphate <=> Hypoxanthine + alpha-D-Ribose 1-phosphate (R01863, EC 2.4.2.1). Catalysed by purine-nucleoside/S-methyl-5'-thioadenosine phosphorylase / adenosine deaminase: CJS3_1260.
6. Hypoxanthine => Xanthine. Reaction R01768 or R01769. No gene is listed for this step.
7. Xanthine => Urate. Reaction R02103 or R02107. No gene is listed for this step.

[Guanine ribonucleotide degradation, GMP => Urate (module M00959, partly present)]
1. GMP => Guanosine. GMP + H2O <=> Guanosine + Orthophosphate (R01227, EC 3.1.3.5). Catalysed by 5'/3'-nucleotidase: surE.
2. Guanosine <=> Guanine. Guanosine + Orthophosphate <=> Guanine + alpha-D-Ribose 1-phosphate (R02147, EC 2.4.2.1). Catalysed by purine-nucleoside/S-methyl-5'-thioadenosine phosphorylase / adenosine deaminase: CJS3_1260.
3. Guanine => Xanthine. Reaction R01676. No gene is listed for this step.
4. Xanthine => Urate. Reaction R02103 or R02107. No gene is listed for this step.

[Further reactions]
- Adenine <=> AMP. AMP + Diphosphate <=> Adenine + 5-Phospho-alpha-D-ribose 1-diphosphate (R00190, EC 2.4.2.7). Catalysed by adenine phosphoribosyltransferase: apt (CJS3_0969).
- dGMP => Deoxyguanosine. dGMP + H2O <=> Deoxyguanosine + Orthophosphate (R01968, EC 3.1.3.5). Catalysed by 5'/3'-nucleotidase: surE.
- Guanine => GMP. GMP + Diphosphate <=> Guanine + 5-Phospho-alpha-D-ribose 1-diphosphate (R01229, EC 2.4.2.22). Catalysed by xanthine phosphoribosyltransferase: CJS3_1468.
- dGMP <=> dGDP. ATP + dGMP <=> ADP + dGDP (R02090, EC 2.7.4.8). Catalysed by guanylate kinase: CJS3_1219.
- Uracil => UMP. UMP + Diphosphate <=> Uracil + 5-Phospho-alpha-D-ribose 1-diphosphate (R00966, EC 2.4.2.9). Catalysed by uracil phosphoribosyltransferase: upp (CJS3_1383).
- UMP => Uridine. UMP + H2O <=> Uridine + Orthophosphate (R00963, EC 3.1.3.5). Catalysed by 5'/3'-nucleotidase: surE.
- CMP => Cytidine. CMP + H2O <=> Cytidine + Orthophosphate (R00511, EC 3.1.3.5). Catalysed by 5'/3'-nucleotidase: surE.
- dUMP => dUDP. ATP + dUMP <=> ADP + dUDP (R02098, EC 2.7.4.9). Catalysed by dTMP kinase: tmk.
- dUMP => Deoxyuridine. dUMP + H2O <=> Deoxyuridine + Orthophosphate (R02102, EC 3.1.3.5). Catalysed by 5'/3'-nucleotidase: surE.
- dCMP => Deoxycytidine. dCMP + H2O <=> Deoxycytidine + Orthophosphate (R01664, EC 3.1.3.5). Catalysed by 5'/3'-nucleotidase: surE.
- dCTP => dUTP. dCTP + H2O <=> dUTP + Ammonia (R02325, EC 3.5.4.13). Catalysed by dCTP deaminase: CJS3_1389.
- dTMP => Thymidine. dTMP + H2O <=> Thymidine + Orthophosphate (R01569, EC 3.1.3.5). Catalysed by 5'/3'-nucleotidase: surE.
- dTTP => dTMP. dTTP + H2O <=> dTMP + Diphosphate (R11323, EC 3.6.1.-). Catalysed by nucleoside triphosphate pyrophosphatase: CJS3_0500.
- Adenosine <=> Adenine. Adenosine + Orthophosphate <=> Adenine + alpha-D-Ribose 1-phosphate (R01561, EC 2.4.2.1). Catalysed by purine-nucleoside/S-methyl-5'-thioadenosine phosphorylase / adenosine deaminase: CJS3_1260.
- Xanthine => Xanthosine 5'-phosphate. Xanthosine 5'-phosphate + Diphosphate <=> Xanthine + 5-Phospho-alpha-D-ribose 1-diphosphate (R02142, EC 2.4.2.22). Catalysed by xanthine phosphoribosyltransferase: CJS3_1468.
- Xanthosine 5'-phosphate => Xanthosine. Xanthosine 5'-phosphate + H2O <=> Xanthosine + Orthophosphate (R02719, EC 3.1.3.5). Catalysed by 5'/3'-nucleotidase: surE.
- UTP => UMP. UTP + H2O <=> UMP + Diphosphate (R00662, EC 3.6.1.-). Catalysed by nucleoside triphosphate pyrophosphatase: CJS3_0500.
- CTP => CMP. CTP + H2O <=> CMP + Diphosphate (R00515, EC 3.6.1.-). Catalysed by nucleoside triphosphate pyrophosphatase: CJS3_0500.
- XTP => Xanthosine 5'-phosphate. XTP + H2O <=> Xanthosine 5'-phosphate + Diphosphate (R02720, EC 3.6.1.66). Catalysed by XTP/dITP diphosphohydrolase: CJS3_1472.
- dIDP <=> dITP. ATP + dIDP <=> ADP + dITP (R03530, EC 2.7.4.6). Catalysed by nucleoside-diphosphate kinase: ndk.
- dITP => 2'-Deoxyinosine 5'-phosphate. dITP + H2O <=> 2'-Deoxyinosine 5'-phosphate + Diphosphate (R03531, EC 3.6.1.66). Catalysed by XTP/dITP diphosphohydrolase: CJS3_1472.
- 2'-Deoxyinosine 5'-phosphate => Deoxyinosine. 2'-Deoxyinosine 5'-phosphate + H2O <=> Deoxyinosine + Orthophosphate (R12958, EC 3.1.3.5). Catalysed by 5'/3'-nucleotidase: surE.
- IDP <=> ITP. ATP + IDP <=> ADP + ITP (R00722, EC 2.7.4.6). Catalysed by nucleoside-diphosphate kinase: ndk.
- dAMP <=> dADP. ATP + dAMP <=> ADP + dADP (R01547, EC 2.7.4.3). Catalysed by adenylate kinase: adk.
- dAMP => Deoxyadenosine. dAMP + H2O <=> Deoxyadenosine + Orthophosphate (R02088, EC 3.1.3.5). Catalysed by 5'/3'-nucleotidase: surE.

[Modules complete in this genome]
- Adenine ribonucleotide biosynthesis, IMP => ADP,ATP (M00049)
- Guanine ribonucleotide biosynthesis, IMP => GDP,GTP (M00050)
- Pyrimidine ribonucleotide biosynthesis, UMP => UDP/UTP,CDP/CTP (M00052)
- Deoxyribonucleotide biosynthesis, ADP/GDP/CDP/UDP => dATP/dGTP/dCTP/dUTP (M00053)
